A KEGG organism pathway
Organism: Bacillus megaterium NBRC 15308 = ATCC 14581 (Prokaryotes > Bacteria > Bacilli > Priestia) (part 5 of 9)
Derived from the reference map by orthology, which does not show that the pathway is active here.

[Reaction sequence 69]
9. meso-2,6-Diaminoheptanedioate <=> L-Lysine. Reaction R00451 (lysA), as in step 9 of reaction sequence 12.

[Reaction sequence 70 (genes listed for only part of it)]
1. Sulfur-carrier protein <=> Adenylyl-[sulfur-carrier protein]. Sulfur-carrier protein + ATP <=> Adenylyl-[sulfur-carrier protein] + Diphosphate (R07459, EC 2.7.7.73). Catalysed by sulfur carrier protein ThiS adenylyltransferase: BG04_2844.
2. Adenylyl-[sulfur-carrier protein] <=> Thiocarboxy-[sulfur-carrier protein]. [Enzyme]-S-sulfanylcysteine + Adenylyl-[sulfur-carrier protein] + Reduced acceptor <=> AMP + Thiocarboxy-[sulfur-carrier protein] + [Enzyme]-cysteine + Acceptor (R07461, EC 2.8.1.4). Catalysed by tRNA uracil 4-sulfurtransferase: thiI (BG04_1794).
3. New starting compound: Glycine <=> Iminoglycine. Glycine + Oxygen <=> Iminoglycine + Hydrogen peroxide (R07463, EC 1.4.3.19). Catalysed by glycine oxidase: thiO (BG04_2841).
4. 1-Deoxy-D-xylulose 5-phosphate + Iminoglycine + Thiocarboxy-[sulfur-carrier protein] <=> 2-[(2R,5Z)-2-Carboxy-4-methylthiazol-5(2H)-ylidene]ethyl phosphate. 1-Deoxy-D-xylulose 5-phosphate + Iminoglycine + Thiocarboxy-[sulfur-carrier protein] <=> 2-[(2R,5Z)-2-Carboxy-4-methylthiazol-5(2H)-ylidene]ethyl phosphate + Sulfur-carrier protein + 2 H2O (R10247, EC 2.8.1.10). Catalysed by thiazole synthase: thiG (BG04_2843).
5. 2-[(2R,5Z)-2-Carboxy-4-methylthiazol-5(2H)-ylidene]ethyl phosphate <=> 2-(2-Carboxy-4-methylthiazol-5-yl)ethyl phosphate (R09977, EC 5.3.99.10). Catalysed by thiazole tautomerase (transcriptional regulator TenI): tenI (BG04_2840).
6. New starting compound: Aminoimidazole ribotide <=> 4-Amino-2-methyl-5-(phosphooxymethyl)pyrimidine. Aminoimidazole ribotide + S-Adenosyl-L-methionine <=> 4-Amino-2-methyl-5-(phosphooxymethyl)pyrimidine + 5'-Deoxyadenosine + L-Methionine + Formate + CO (R03472, EC 4.1.99.17). Catalysed by phosphomethylpyrimidine synthase: thiC (BG04_2741).
7. 4-Amino-2-methyl-5-(phosphooxymethyl)pyrimidine <=> 4-Amino-5-hydroxymethyl-2-methylpyrimidine diphosphate. Reaction R04509 (thiD), as in step 3 of reaction sequence 51.
8. 4-Amino-5-hydroxymethyl-2-methylpyrimidine diphosphate + 2-(2-Carboxy-4-methylthiazol-5-yl)ethyl phosphate <=> Thiamin monophosphate. 4-Amino-5-hydroxymethyl-2-methylpyrimidine diphosphate + 2-(2-Carboxy-4-methylthiazol-5-yl)ethyl phosphate <=> Thiamin monophosphate + Diphosphate + CO2 (R10712, EC 2.5.1.3). Catalysed by thiamine-phosphate pyrophosphorylase: thiE.
9. Thiamin monophosphate <=> Thiamin diphosphate. Reaction R00617. No gene is listed for this step.

[Reaction sequence 71 (genes listed for only part of it)]
1. L-Leucine <=> 4-Methyl-2-oxopentanoate. L-Leucine + 2-Oxoglutarate <=> 4-Methyl-2-oxopentanoate + L-Glutamate (R01090, EC 2.6.1.42). Catalysed by branched-chain amino acid aminotransferase: ilvE.
2. 4-Methyl-2-oxopentanoate + Enzyme N6-(lipoyl)lysine => [Dihydrolipoyllysine-residue (2-methylpropanoyl)transferase] S-(3-methylbutanoyl)dihydrolipoyllysine. 4-Methyl-2-oxopentanoate + Thiamin diphosphate <=> 3-Methyl-1-hydroxybutyl-ThPP + CO2 (R07601, EC 1.2.4.4). Catalysed by 2-oxoisovalerate dehydrogenase E1 component subunit alpha: bfmBAA (BG04_1357); 2-oxoisovalerate dehydrogenase E1 component subunit beta: bfmBAB (BG04_1356). Then: 3-Methyl-1-hydroxybutyl-ThPP + Enzyme N6-(lipoyl)lysine <=> [Dihydrolipoyllysine-residue (2-methylpropanoyl)transferase] S-(3-methylbutanoyl)dihydrolipoyllysine + Thiamin diphosphate (R07602, EC 1.2.4.4). Catalysed by 2-oxoisovalerate dehydrogenase E1 component subunit alpha: bfmBAA; 2-oxoisovalerate dehydrogenase E1 component subunit beta: bfmBAB.
3. [Dihydrolipoyllysine-residue (2-methylpropanoyl)transferase] S-(3-methylbutanoyl)dihydrolipoyllysine <=> 3-Methylbutanoyl-CoA + Enzyme N6-(dihydrolipoyl)lysine. 3-Methylbutanoyl-CoA + Enzyme N6-(dihydrolipoyl)lysine <=> CoA + [Dihydrolipoyllysine-residue (2-methylpropanoyl)transferase] S-(3-methylbutanoyl)dihydrolipoyllysine (R04097, EC 2.3.1.168). Catalysed by 2-oxoisovalerate dehydrogenase E2 component (dihydrolipoyl transacylase): BG04_1355.
4. Enzyme N6-(dihydrolipoyl)lysine <=> Enzyme N6-(lipoyl)lysine. Reaction R07618 (lpdA), as in step 6 of reaction sequence 3.
5. From the product of step 3: 3-Methylbutanoyl-CoA <=> 3-Methylcrotonyl-CoA. 3-Methylbutanoyl-CoA + FAD <=> 3-Methylcrotonyl-CoA + FADH2 (R04095, EC 1.3.8.7). Catalysed by acyl-CoA dehydrogenase: BG04_4726.
6. 3-Methylcrotonyl-CoA <=> 3-Methylglutaconyl-CoA. Reaction R04138. No gene is listed for this step.
7. 3-Methylglutaconyl-CoA <=> (S)-3-Hydroxy-3-methylglutaryl-CoA. Reaction R02085. No gene is listed for this step.
8. (S)-3-Hydroxy-3-methylglutaryl-CoA <=> Acetoacetate. (S)-3-Hydroxy-3-methylglutaryl-CoA <=> Acetyl-CoA + Acetoacetate (R01360, EC 4.1.3.4). Catalysed by hydroxymethylglutaryl-CoA lyase: yngG (BG04_1325), BG04_3266.

[Reaction sequence 72 (genes listed for only part of it)]
1. Uroporphyrinogen III <=> Precorrin 2. Reaction R03194 (cobA), as in step 6 of reaction sequence 22.
2. Precorrin 2 <=> Precorrin 3A. S-Adenosyl-L-methionine + Precorrin 2 <=> S-Adenosyl-L-homocysteine + Precorrin 3A + H+ (R03948, EC 2.1.1.130). Catalysed by precorrin-2/cobalt-factor-2 C20-methyltransferase: cobI.
3. Precorrin 3A <=> Precorrin 3B. Reaction R05217. No gene is listed for this step.
4. Precorrin 3B <=> Precorrin 4. Reaction R05180. No gene is listed for this step.
5. Precorrin 4 <=> Precorrin 5. S-Adenosyl-L-methionine + Precorrin 4 <=> S-Adenosyl-L-homocysteine + Precorrin 5 (R05181, EC 2.1.1.133). Catalysed by precorrin-4/cobalt-precorrin-4 C11-methyltransferase: cobM.
6. Precorrin 5 <=> Precorrin 6X. Reaction R05219. No gene is listed for this step.
7. Precorrin 6X <=> Precorrin 6Y. Precorrin 6Y + NADP+ <=> Precorrin 6X + NADPH + H+ (R05150, EC 1.3.1.54). Catalysed by precorrin-6A/cobalt-precorrin-6A reductase: cobK.
8. Precorrin 6Y <=> Precorrin 8X. 2 S-Adenosyl-L-methionine + Precorrin 6Y <=> 2 S-Adenosyl-L-homocysteine + Precorrin 8X + CO2 (R05149, EC 2.1.1.132). Catalysed by precorrin-6B C5,15-methyltransferase / cobalt-precorrin-6B C5,C15-methyltransferase: cbiT.
9. Precorrin 8X <=> Hydrogenobyrinate (R05177, EC 5.4.99.61). Catalysed by precorrin-8X/cobalt-precorrin-8 methylmutase: BG04_5072.
10. Hydrogenobyrinate <=> Hydrogenobyrinate a,c diamide. Hydrogenobyrinate + 2 L-Glutamine + 2 ATP + 2 H2O <=> Hydrogenobyrinate a,c diamide + 2 Orthophosphate + 2 L-Glutamate + 2 ADP (R05224, EC 6.3.5.9). Catalysed by cobyrinic acid a,c-diamide synthase: cobB.
11. Hydrogenobyrinate a,c diamide <=> Cob(II)yrinate a,c diamide. Reaction R05227. No gene is listed for this step.

[Reaction sequence 73 (genes listed for only part of it)]
1. L-Tryptophan <=> L-Formylkynurenine. L-Tryptophan + Oxygen <=> L-Formylkynurenine (R00678, EC 1.13.11.11). Catalysed by tryptophan 2,3-dioxygenase: kynA (BG04_457).
2. L-Formylkynurenine <=> L-Kynurenine. L-Formylkynurenine + H2O <=> Formate + L-Kynurenine (R01959, EC 3.5.1.9). Catalysed by arylformamidase: kynB (BG04_458).
3. L-Kynurenine <=> 3-Hydroxy-L-kynurenine. Reaction R01960. No gene is listed for this step.
4. 3-Hydroxy-L-kynurenine <=> 3-Hydroxyanthranilate. 3-Hydroxy-L-kynurenine + H2O <=> 3-Hydroxyanthranilate + L-Alanine (R02668, EC 3.7.1.3). Catalysed by kynureninase: kynU (BG04_455).
5. 3-Hydroxyanthranilate <=> 2-Amino-3-carboxymuconate semialdehyde. 3-Hydroxyanthranilate + Oxygen <=> 2-Amino-3-carboxymuconate semialdehyde (R02665, EC 1.13.11.6). Catalysed by 3-hydroxyanthranilate 3,4-dioxygenase: nbaC (BG04_467).
6. 2-Amino-3-carboxymuconate semialdehyde <=> Quinolinate. Quinolinate + H2O <=> 2-Amino-3-carboxymuconate semialdehyde (R04293). Non-enzymatic.
7. Quinolinate <=> Nicotinate D-ribonucleotide. Reaction R03348 (nadC), as in step 3 of reaction sequence 32.
8. Nicotinate D-ribonucleotide <=> Deamino-NAD+. Reaction R03005 (nadD), as in step 4 of reaction sequence 32.
9. Deamino-NAD+ <=> NAD+. Reaction R00189 (nadE), as in step 5 of reaction sequence 32.

[Reaction sequence 74 (genes listed for only part of it)]
1. Oxaloacetate + Propanoyl-CoA <=> 2-Methylcitrate. 2-Methylcitrate + CoA <=> Propanoyl-CoA + Oxaloacetate + H2O (R00931, EC 2.3.3.5). Catalysed by 2-methylcitrate synthase: citZ.
2. 2-Methylcitrate <=> 2-Methyl-trans-aconitate. Reaction R11263. No gene is listed for this step.
3. 2-Methyl-trans-aconitate <=> (Z)-But-2-ene-1,2,3-tricarboxylate. Reaction R11264. No gene is listed for this step.
4. (Z)-But-2-ene-1,2,3-tricarboxylate <=> (2S,3R)-3-Hydroxybutane-1,2,3-tricarboxylate. (2S,3R)-3-Hydroxybutane-1,2,3-tricarboxylate <=> (Z)-But-2-ene-1,2,3-tricarboxylate + H2O (R04425, EC 4.2.1.99). Catalysed by aconitate hydratase A / 2-methylisocitrate dehydratase: acnA.
5. (2S,3R)-3-Hydroxybutane-1,2,3-tricarboxylate <=> Succinate. (2S,3R)-3-Hydroxybutane-1,2,3-tricarboxylate <=> Pyruvate + Succinate (R00409, EC 4.1.3.30). Catalysed by isocitrate/methylisocitrate lyase: aceA.
6. Succinate <=> Fumarate. Reaction R02164 (sdhA, BG04_1714, sdhC), as in step 8 of reaction sequence 3.
7. Fumarate <=> (S)-Malate. Reaction R01082 (BG04_2678, fumC), as in step 9 of reaction sequence 3.
8. (S)-Malate <=> Oxaloacetate. Reaction R00342 (mdh), as in step 10 of reaction sequence 3. Alternatively: Reaction R00361 (mqo), as in step 10 of reaction sequence 3.

[Reaction sequence 75]
1. Chorismate <=> Anthranilate. Chorismate + Ammonia <=> Anthranilate + Pyruvate + H2O (R00985, EC 4.1.3.27). Catalysed by anthranilate synthase component I: trpE (BG04_1242). Alternatively: Chorismate + L-Glutamine <=> Anthranilate + Pyruvate + L-Glutamate (R00986, EC 4.1.3.27). Catalysed by anthranilate synthase component I: trpE.
2. Anthranilate <=> N-(5-Phospho-D-ribosyl)anthranilate. N-(5-Phospho-D-ribosyl)anthranilate + Diphosphate <=> Anthranilate + 5-Phospho-alpha-D-ribose 1-diphosphate (R01073, EC 2.4.2.18). Catalysed by anthranilate phosphoribosyltransferase: trpD (BG04_1241), BG04_5495.
3. N-(5-Phospho-D-ribosyl)anthranilate <=> 1-(2-Carboxyphenylamino)-1-deoxy-D-ribulose 5-phosphate (R03509, EC 5.3.1.24). Catalysed by phosphoribosylanthranilate isomerase: BG04_1239.
4. 1-(2-Carboxyphenylamino)-1-deoxy-D-ribulose 5-phosphate <=> Indoleglycerol phosphate. 1-(2-Carboxyphenylamino)-1-deoxy-D-ribulose 5-phosphate <=> Indoleglycerol phosphate + CO2 + H2O (R03508, EC 4.1.1.48). Catalysed by indole-3-glycerol phosphate synthase: BG04_1240.
5. Indoleglycerol phosphate <=> L-Tryptophan. L-Serine + Indoleglycerol phosphate <=> L-Tryptophan + D-Glyceraldehyde 3-phosphate + H2O (R02722, EC 4.2.1.20). Catalysed by tryptophan synthase alpha chain: trpA (BG04_1237); tryptophan synthase beta chain: trpB (BG04_1238).

[Reaction sequence 76]
1. L-Glutamine <=> Carbamoyl phosphate. 2 ATP + L-Glutamine + HCO3- + H2O <=> 2 ADP + Orthophosphate + L-Glutamate + Carbamoyl phosphate (R00575, EC 6.3.5.5). Catalysed by carbamoyl-phosphate synthase large subunit: carB (BG04_1171), carB (BG04_2971); carbamoyl-phosphate synthase small subunit: carA (BG04_1172), carA (BG04_2970).
2. Carbamoyl phosphate <=> N-Carbamoyl-L-aspartate. Carbamoyl phosphate + L-Aspartate <=> Orthophosphate + N-Carbamoyl-L-aspartate (R01397, EC 2.1.3.2). Catalysed by aspartate carbamoyltransferase catalytic subunit: pyrB (BG04_1174).
3. N-Carbamoyl-L-aspartate <=> (S)-Dihydroorotate. (S)-Dihydroorotate + H2O <=> N-Carbamoyl-L-aspartate (R01993, EC 3.5.2.3). Catalysed by dihydroorotase: pyrC (BG04_1173), BG04_3797.
4. (S)-Dihydroorotate <=> Orotate. (S)-Dihydroorotate + NAD+ <=> Orotate + H+ + NADH (R01869, EC 1.3.1.14). Catalysed by dihydroorotate dehydrogenase electron transfer subunit: BG04_1170; dihydroorotate dehydrogenase (NAD+) catalytic subunit: pyrD (BG04_1169).
5. Orotate + 5-Phospho-alpha-D-ribose 1-diphosphate <=> Orotidine 5'-phosphate. Orotidine 5'-phosphate + Diphosphate <=> Orotate + 5-Phospho-alpha-D-ribose 1-diphosphate (R01870, EC 2.4.2.10). Catalysed by orotate phosphoribosyltransferase: pyrE (BG04_1167).
6. Orotidine 5'-phosphate <=> UMP. Orotidine 5'-phosphate <=> UMP + CO2 (R00965, EC 4.1.1.23). Catalysed by orotidine-5'-phosphate decarboxylase: pyrF (BG04_1168).

[Reaction sequence 77 (genes listed for only part of it)]
1. L-Tryptophan <=> L-Formylkynurenine. Reaction R00678 (kynA), as in step 1 of reaction sequence 73.
2. L-Formylkynurenine <=> L-Kynurenine. Reaction R01959 (kynB), as in step 2 of reaction sequence 73.
3. L-Kynurenine <=> 3-Hydroxy-L-kynurenine. Reaction R01960. No gene is listed for this step.
4. 3-Hydroxy-L-kynurenine <=> 3-Hydroxyanthranilate. Reaction R02668 (kynU), as in step 4 of reaction sequence 73.
5. 3-Hydroxyanthranilate <=> 2-Amino-3-carboxymuconate semialdehyde. Reaction R02665 (nbaC), as in step 5 of reaction sequence 73.
6. 2-Amino-3-carboxymuconate semialdehyde <=> 2-Aminomuconate semialdehyde. 2-Amino-3-carboxymuconate semialdehyde <=> 2-Aminomuconate semialdehyde + CO2 (R04323, EC 4.1.1.45). Catalysed by aminocarboxymuconate-semialdehyde decarboxylase: acmsd (BG04_466).
7. 2-Aminomuconate semialdehyde <=> 2-Aminomuconate. 2-Aminomuconate semialdehyde + NAD+ + H2O <=> 2-Aminomuconate + H+ + NADH (R03889, EC 1.2.1.32). Catalysed by aminomuconate-semialdehyde/2-hydroxymuconate-6-semialdehyde dehydrogenase: BG04_464.

[Reaction sequence 78 (genes listed for only part of it)]
1. D-Gluconic acid <=> 2-Dehydro-3-deoxy-D-gluconate. Reaction R01538. No gene is listed for this step.
2. 2-Dehydro-3-deoxy-D-gluconate <=> 2-Dehydro-3-deoxy-6-phospho-D-gluconate. ATP + 2-Dehydro-3-deoxy-D-gluconate <=> ADP + 2-Dehydro-3-deoxy-6-phospho-D-gluconate (R01541, EC 2.7.1.45). Catalysed by 2-dehydro-3-deoxygluconokinase: BG04_3800, BG04_5476, BG04_584.
3. 2-Dehydro-3-deoxy-6-phospho-D-gluconate <=> D-Glyceraldehyde 3-phosphate + Pyruvate (R05605, EC 4.1.2.14). Catalysed by 2-dehydro-3-deoxyphosphogluconate aldolase / (4S)-4-hydroxy-2-oxoglutarate aldolase: eda (BG04_5474), eda (BG04_583).
4. D-Glyceraldehyde 3-phosphate <=> 3-Phospho-D-glyceroyl phosphate. Reaction R01061 (gap), as in step 6 of reaction sequence 9. Alternatively: Reaction R01063 (gap), as in step 6 of reaction sequence 9.
5. 3-Phospho-D-glyceroyl phosphate <=> 3-Phospho-D-glycerate. Reaction R01512 (pgk), as in step 7 of reaction sequence 9.

[Reaction sequence 79 (genes listed for only part of it)]
1. UDP <=> dUDP. Reaction R02018 (BG04_1397, BG04_1398, BG04_1875, nrdB), as in step 7 of reaction sequence 21.
2. dUDP <=> dUTP. Reaction R02331 (ndk), as in step 8 of reaction sequence 21.
3. dUTP <=> dUMP. Reaction R02100. No gene is listed for this step.
4. dUMP <=> dTMP. dUMP + 5,10-Methylenetetrahydrofolate <=> Dihydrofolate + dTMP (R02101, EC 2.1.1.45). Catalysed by thymidylate synthase: thyA (BG04_977).
5. dTMP <=> dTDP. ATP + dTMP <=> ADP + dTDP (R02094, EC 2.7.4.9). Catalysed by dTMP kinase: tmk (BG04_2324).
6. dTDP <=> dTTP. ATP + dTDP <=> ADP + dTTP (R02093, EC 2.7.4.6). Catalysed by nucleoside-diphosphate kinase: ndk.

[Reaction sequence 80]
1. trans,trans-Farnesyl diphosphate <=> Presqualene diphosphate. 2 trans,trans-Farnesyl diphosphate <=> Diphosphate + Presqualene diphosphate (R00702, EC 2.5.1.21, 2.5.1.96). Catalysed by farnesyl-diphosphate farnesyltransferase: BG04_787; 4,4'-diapophytoene synthase: BG04_2948.
2. Presqualene diphosphate <=> 4,4'-Diapophytoene. Presqualene diphosphate <=> 4,4'-Diapophytoene + Diphosphate (R09793, EC 2.5.1.96). Catalysed by 4,4'-diapophytoene synthase: BG04_2948.
3. 4,4'-Diapophytoene <=> 4,4'-Diaponeurosporene. 4,4'-Diapophytoene + 3 FAD <=> 4,4'-Diaponeurosporene + 3 FADH2 (R07653, EC 1.3.8.2). Catalysed by 4,4'-diapophytoene desaturase: crtI (BG04_2946).
4. 4,4'-Diaponeurosporene <=> 4,4'-Diaponeurosporen-4-al. 4,4'-Diaponeurosporene + 2 Reduced acceptor + 2 Oxygen <=> 4,4'-Diaponeurosporen-4-al + 2 Acceptor + 3 H2O (R09727, EC 1.14.99.44). Catalysed by diapolycopene oxygenase: crtP (BG04_4322), crtI (BG04_5481).
5. 4,4'-Diaponeurosporen-4-al <=> 4,4'-Diaponeurosporenic acid. 4,4'-Diaponeurosporen-4-al + Reduced acceptor + Oxygen <=> 4,4'-Diaponeurosporenic acid + Acceptor + H2O (R09728, EC 1.2.99.-). Catalysed by diapolycopene oxygenase: crtP, crtI.
6. 4,4'-Diaponeurosporenic acid <=> Glucosyl-4,4'-diaponeurosporenoate (R07655, EC 2.4.1.-). Catalysed by 4,4'-diaponeurosporenoate glycosyltransferase: BG04_4323.
7. Glucosyl-4,4'-diaponeurosporenoate <=> Staphyloxanthin (R07656, EC 2.3.1.-). Catalysed by glycosyl-4,4'-diaponeurosporenoate acyltransferase: BG04_4324.

[Reaction sequence 81 (genes listed for only part of it)]
1. Xanthine <=> Urate. Reaction R02103 or R02107. No gene is listed for this step.
2. Urate <=> 5-Hydroxyisourate. Urate + NADH + H+ + Oxygen <=> 5-Hydroxyisourate + NAD+ + H2O (R09514, EC 1.14.13.113). Catalysed by FAD-dependent urate hydroxylase: BG04_4208.
3. 5-Hydroxyisourate <=> 5-Hydroxy-2-oxo-4-ureido-2,5-dihydro-1H-imidazole-5-carboxylate. 5-Hydroxyisourate + H2O <=> 5-Hydroxy-2-oxo-4-ureido-2,5-dihydro-1H-imidazole-5-carboxylate (R06601, EC 3.5.2.17). Catalysed by 5-hydroxyisourate hydrolase: uraH (BG04_4969).
4. 5-Hydroxy-2-oxo-4-ureido-2,5-dihydro-1H-imidazole-5-carboxylate <=> (S)-Allantoin. 5-Hydroxy-2-oxo-4-ureido-2,5-dihydro-1H-imidazole-5-carboxylate <=> (S)-Allantoin + CO2 (R06604, EC 4.1.1.97). Catalysed by 2-oxo-4-hydroxy-4-carboxy-5-ureidoimidazoline decarboxylase: uraD (BG04_4968).
5. (S)-Allantoin <=> Allantoate. (S)-Allantoin + H2O <=> Allantoate (R02425, EC 3.5.2.5). Catalysed by allantoinase: allB (BG04_4358).
6. Allantoate <=> Urea. Reaction R02422. No gene is listed for this step.

[Reaction sequence 82 (genes listed for only part of it)]
1. Betaine <=> N,N-Dimethylglycine. Reaction R13016. No gene is listed for this step.
2. N,N-Dimethylglycine <=> Sarcosine. N,N-Dimethylglycine + Tetrahydrofolate + Oxygen <=> Sarcosine + 5,10-Methylenetetrahydrofolate + Hydrogen peroxide (R01564, EC 1.5.3.10). Catalysed by dimethylglycine oxidase: dmg (BG04_3831).
3. Sarcosine <=> Glycine. Sarcosine + H2O + Oxygen <=> Glycine + Formaldehyde + Hydrogen peroxide (R00610, EC 1.5.3.1). Catalysed by sarcosine oxidase: soxA (BG04_3832).
4. Glycine <=> L-Serine. Reaction R00945 (BG04_2154), as in step 1 of reaction sequence 40.
5. L-Serine <=> Pyruvate. L-Serine <=> Pyruvate + Ammonia (R00220, EC 4.3.1.17, 4.3.1.19). Catalysed by L-serine dehydratase: sdaAA (BG04_1143), sdaAB (BG04_1144); threonine dehydratase: BG04_5941, ilvA (BG04_974).

[Reaction sequence 83 (genes listed for only part of it)]
1. AMP <=> IMP. Reaction R00181. No gene is listed for this step.
2. IMP <=> Inosine. IMP + H2O <=> Inosine + Orthophosphate (R01126, EC 3.1.3.5). Catalysed by 5'-nucleotidase: BG04_909; 2',3'-cyclic-nucleotide 2'-phosphodiesterase / 3'-nucleotidase / 5'-nucleotidase: BG04_5167.
3. From the substrate of step 1: AMP <=> Adenosine. AMP + H2O <=> Adenosine + Orthophosphate (R00183, EC 3.1.3.5). Catalysed by 5'-nucleotidase: BG04_909; 2',3'-cyclic-nucleotide 2'-phosphodiesterase / 3'-nucleotidase / 5'-nucleotidase: BG04_5167.
4. Adenosine <=> Inosine. Adenosine + H2O <=> Inosine + Ammonia (R01560, EC 3.5.4.4). Catalysed by purine-nucleoside/S-methyl-5'-thioadenosine phosphorylase / adenosine deaminase: BG04_1186.
5. Inosine <=> Hypoxanthine. Inosine + Orthophosphate <=> Hypoxanthine + alpha-D-Ribose 1-phosphate (R01863, EC 2.4.2.1). Catalysed by purine-nucleoside phosphorylase: BG04_1312; purine-nucleoside phosphorylase: deoD (BG04_940); purine-nucleoside/S-methyl-5'-thioadenosine phosphorylase / adenosine deaminase: BG04_1186.
6. Hypoxanthine <=> Xanthine. Reaction R01768 or R01769. No gene is listed for this step.
7. Xanthine <=> Urate. Reaction R02103 or R02107. No gene is listed for this step.

[Reaction sequence 84]
1. Chorismate <=> Prephenate (R01715, EC 5.4.99.5). Catalysed by chorismate mutase: BG04_1648; 3-deoxy-7-phosphoheptulonate synthase / chorismate mutase: aroA.
2. Prephenate <=> Phenylpyruvate. Prephenate <=> Phenylpyruvate + H2O + CO2 (R01373, EC 4.2.1.51). Catalysed by prephenate dehydratase: BG04_1647.
3. Phenylpyruvate <=> L-Phenylalanine. L-Phenylalanine + 2-Oxoglutarate <=> Phenylpyruvate + L-Glutamate (R00694, EC 2.6.1.1, 2.6.1.9). Catalysed by aspartate aminotransferase: BG04_3691; histidinol-phosphate aminotransferase: hisC.

[Reaction sequence 85]
1. Chorismate <=> Prephenate. Reaction R01715 (BG04_1648, aroA), as in step 1 of reaction sequence 84.
2. Prephenate <=> 3-(4-Hydroxyphenyl)pyruvate. Prephenate + NAD+ <=> 3-(4-Hydroxyphenyl)pyruvate + CO2 + NADH + H+ (R01728, EC 1.3.1.12). Catalysed by prephenate dehydrogenase: BG04_1235, BG04_5529.
3. 3-(4-Hydroxyphenyl)pyruvate <=> L-Tyrosine. L-Tyrosine + 2-Oxoglutarate <=> 3-(4-Hydroxyphenyl)pyruvate + L-Glutamate (R00734, EC 2.6.1.1, 2.6.1.9). Catalysed by aspartate aminotransferase: BG04_3691; histidinol-phosphate aminotransferase: hisC.

[Reaction sequence 86]
1. Propanoyl-CoA <=> (S)-Methylmalonyl-CoA. ATP + Propanoyl-CoA + HCO3- <=> ADP + Orthophosphate + (S)-Methylmalonyl-CoA (R01859, EC 6.4.1.3). Catalysed by propionyl-CoA carboxylase beta subunit: BG04_1343.
2. (S)-Methylmalonyl-CoA <=> (R)-Methylmalonyl-CoA. (R)-Methylmalonyl-CoA <=> (S)-Methylmalonyl-CoA (R02765, EC 5.1.99.1). Catalysed by methylmalonyl-CoA/ethylmalonyl-CoA epimerase: mce (BG04_1344).
3. (R)-Methylmalonyl-CoA <=> Succinyl-CoA (R00833, EC 5.4.99.2). Catalysed by methylmalonyl-CoA mutase: BG04_1353, BG04_1354.

[Reaction sequence 87 (genes listed for only part of it)]
1. Pyruvate <=> (R)-2-Methylmalate. Reaction R07399. No gene is listed for this step.
2. (R)-2-Methylmalate <=> 2-Methylmaleate. (R)-2-Methylmalate <=> 2-Methylmaleate + H2O (R03896, EC 4.2.1.35). Catalysed by 3-isopropylmalate/(R)-2-methylmalate dehydratase large subunit: leuC; 3-isopropylmalate/(R)-2-methylmalate dehydratase small subunit: leuD.
3. 2-Methylmaleate <=> D-erythro-3-Methylmalate. 2-Methylmaleate + H2O <=> D-erythro-3-Methylmalate (R03898, EC 4.2.1.35). Catalysed by 3-isopropylmalate/(R)-2-methylmalate dehydratase large subunit: leuC; 3-isopropylmalate/(R)-2-methylmalate dehydratase small subunit: leuD.
4. D-erythro-3-Methylmalate <=> 2-Oxobutanoate. 2-Oxobutanoate + CO2 + NADH + H+ <=> D-erythro-3-Methylmalate + NAD+ (R00994, EC 1.1.1.85). Catalysed by 3-isopropylmalate dehydrogenase: leuB, BG04_3896.

[Reaction sequence 88 (genes listed for only part of it)]
1. Triacylglycerol <=> 1,2-Diacyl-sn-glycerol. Triacylglycerol + H2O <=> 1,2-Diacyl-sn-glycerol + Fatty acid (R02250, EC 3.1.1.3). Catalysed by triacylglycerol lipase: BG04_2623, estB (BG04_678).
2. 1,2-Diacyl-sn-glycerol <=> 1-Acylglycerol. 1,2-Diacyl-sn-glycerol + H2O <=> 1-Acylglycerol + Fatty acid (R02687, EC 3.1.1.3). Catalysed by triacylglycerol lipase: BG04_2623, estB.
3. 1-Acylglycerol <=> Glycerol. Reaction R01351. No gene is listed for this step.

[Reaction sequence 89]
1. Starch <=> D-Glucose 1-phosphate. Starch + Orthophosphate <=> Amylose + D-Glucose 1-phosphate (R02111, EC 2.4.1.1). Catalysed by glycogen phosphorylase: glgP (BG04_1884); pullulanase: pulA (BG04_1827), pulA (BG04_4338).
2. D-Glucose 1-phosphate <=> D-Glucose 6-phosphate (R08639, EC 5.4.2.2). Catalysed by phosphoglucomutase: pgcA (BG04_2826).

[Reaction sequence 90 (genes listed for only part of it)]
1. GMP <=> Guanosine. GMP + H2O <=> Guanosine + Orthophosphate (R01227, EC 3.1.3.5). Catalysed by 5'-nucleotidase: BG04_909; 2',3'-cyclic-nucleotide 2'-phosphodiesterase / 3'-nucleotidase / 5'-nucleotidase: BG04_5167.
2. Guanosine <=> Guanine. Guanosine + Orthophosphate <=> Guanine + alpha-D-Ribose 1-phosphate (R02147, EC 2.4.2.1). Catalysed by purine-nucleoside phosphorylase: BG04_1312; purine-nucleoside phosphorylase: deoD; purine-nucleoside/S-methyl-5'-thioadenosine phosphorylase / adenosine deaminase: BG04_1186.
3. Guanine <=> Xanthine. Reaction R01676. No gene is listed for this step.
4. Xanthine <=> Urate. Reaction R02103 or R02107. No gene is listed for this step.

[Further reactions]
* Propenoyl-CoA <=> Propanoyl-CoA. Propanoyl-CoA + NADP+ <=> Propenoyl-CoA + NADPH + H+ (R00919, EC 1.3.1.-). Catalysed by acrylyl-CoA reductase (NADPH): BG04_2832.
* Presqualene diphosphate <=> Squalene. Presqualene diphosphate + NADPH + H+ <=> Diphosphate + Squalene + NADP+ (R02872, EC 2.5.1.21). Catalysed by farnesyl-diphosphate farnesyltransferase: BG04_787.
* 3-Oxo-OPC8-CoA <=> OPC6-CoA. OPC6-CoA + Acetyl-CoA <=> CoA + 3-Oxo-OPC8-CoA (R07891, EC 2.3.1.16). Catalysed by acetyl-CoA acyltransferase: BG04_1996.
* 3-Oxo-OPC6-CoA <=> OPC4-CoA. OPC4-CoA + Acetyl-CoA <=> CoA + 3-Oxo-OPC6-CoA (R07895, EC 2.3.1.16). Catalysed by acetyl-CoA acyltransferase: BG04_1996.
* 3-Oxo-OPC4-CoA <=> (+)-7-Isojasmonic acid CoA. (+)-7-Isojasmonic acid CoA + Acetyl-CoA <=> CoA + 3-Oxo-OPC4-CoA (R07899, EC 2.3.1.16). Catalysed by acetyl-CoA acyltransferase: BG04_1996.
* Acetoacetyl-CoA <=> (R)-3-Hydroxybutanoyl-CoA. (R)-3-Hydroxybutanoyl-CoA + NADP+ <=> Acetoacetyl-CoA + NADPH + H+ (R01977, EC 1.1.1.36). Catalysed by acetoacetyl-CoA reductase: fabG (BG04_3530).
* (R)-3-Hydroxybutanoyl-CoA <=> Crotonoyl-CoA. (R)-3-Hydroxybutanoyl-CoA <=> Crotonoyl-CoA + H2O (R03027, EC 4.2.1.55). Catalysed by 3-hydroxybutyryl-CoA dehydratase: BG04_1758, BG04_521.
* (2S)-Ethylmalonyl-CoA <=> (2R)-Ethylmalonyl-CoA (R09979, EC 5.1.99.1). Catalysed by methylmalonyl-CoA/ethylmalonyl-CoA epimerase: mce.
* 2-Oxoglutarate <=> L-Glutamate. L-Glutamate + NADP+ + H2O <=> 2-Oxoglutarate + Ammonia + NADPH + H+ (R00248, EC 1.4.1.13, 1.4.1.4). Catalysed by glutamate dehydrogenase (NADP+): BG04_4022; glutamate synthase (NADPH) large chain: BG04_4402; glutamate synthase (NADPH) small chain: gltD (BG04_4403).
* D-Erythrose 4-phosphate + Glycerone phosphate <=> Sedoheptulose 1,7-bisphosphate. Sedoheptulose 1,7-bisphosphate <=> Glycerone phosphate + D-Erythrose 4-phosphate (R01829, EC 4.1.2.13). Catalysed by fructose-bisphosphate aldolase, class II: fba.
* 15-cis-Phytoene <=> all-trans-Phytofluene. 15-cis-Phytoene + Acceptor <=> all-trans-Phytofluene + Reduced acceptor (R09692, EC 1.3.99.28, 1.3.99.29, 1.3.99.31). Catalysed by phytoene desaturase: crtI (BG04_2947).
* all-trans-Phytofluene <=> all-trans-zeta-Carotene. all-trans-Phytofluene + Acceptor <=> all-trans-zeta-Carotene + Reduced acceptor (R04787, EC 1.3.99.28, 1.3.99.29, 1.3.99.31). Catalysed by phytoene desaturase: crtI.
* all-trans-zeta-Carotene <=> all-trans-Neurosporene. all-trans-zeta-Carotene + Reduced acceptor + Oxygen <=> all-trans-Neurosporene + 2 H2O + Acceptor (R04798, EC 1.3.99.26, 1.3.99.28, 1.3.99.31). Catalysed by phytoene desaturase: crtI.
* all-trans-Neurosporene <=> Lycopene. all-trans-Neurosporene + Reduced acceptor + Oxygen <=> Lycopene + Acceptor + 2 H2O (R04800, EC 1.3.99.26, 1.3.99.31). Catalysed by phytoene desaturase: crtI.
* trans-Anhydromevalonate 5-phosphate <=> Isopentenyl phosphate. trans-Anhydromevalonate 5-phosphate <=> Isopentenyl phosphate + CO2 (R12895, EC 4.1.1.126). Catalysed by flavin prenyltransferase: bsdB (BG04_5095).
* (5S,6S)-6-Amino-5-hydroxycyclohexa-1,3-diene-1-carboxylate <=> (1R,6S)-6-Amino-5-oxocyclohex-2-ene-1-carboxylate (R09707, EC 5.3.3.17). Catalysed by trans-2,3-dihydro-3-hydroxyanthranilate isomerase: BG04_191.
* 5-Aminopentanoate <=> 5-Oxopentanoate. 5-Aminopentanoate + 2-Oxoglutarate <=> 5-Oxopentanoate + L-Glutamate (R02274, EC 2.6.1.48). Catalysed by 4-aminobutyrate aminotransferase / (S)-3-amino-2-methylpropionate transaminase / 5-aminovalerate transaminase: gabT.
* 5-Oxopentanoate <=> Glutarate. 5-Oxopentanoate + NAD+ + H2O <=> Glutarate + NADH + H+ (R02401, EC 1.2.1.20). Catalysed by succinate-semialdehyde dehydrogenase / glutarate-semialdehyde dehydrogenase: BG04_3745, BG04_995.
* L-Lysine <=> D-Lysine (R00460, EC 5.1.1.10). Catalysed by amino-acid racemase: BG04_494.
* L-2-Aminoadipate <=> 2-Oxoadipate. L-2-Aminoadipate + 2-Oxoglutarate <=> 2-Oxoadipate + L-Glutamate (R01939, EC 2.6.1.39). Catalysed by 2-aminoadipate transaminase: BG04_248.
* Hydroxypyruvate <=> D-Glycerate. D-Glycerate + NAD+ <=> Hydroxypyruvate + NADH + H+ (R01388, EC 1.1.1.26). Catalysed by glyoxylate reductase: BG04_1966, BG04_399.
* D-Glycerate <=> 2-Phospho-D-glycerate. D-Glycerate + ATP <=> 2-Phospho-D-glycerate + ADP (R08572, EC 2.7.1.165). Catalysed by glycerate 2-kinase: BG04_5249.
* 2-Phosphoglycolate <=> Glycolate. 2-Phosphoglycolate + H2O <=> Glycolate + Orthophosphate (R01334, EC 3.1.3.18). Catalysed by phosphoglycolate phosphatase: BG04_3926.
* Glycolate + Oxygen <=> Glyoxylate + Hydrogen peroxide (R00475, EC 1.1.3.15). Catalysed by glycolate dehydrogenase FAD-linked subunit: glcD (BG04_5103), BG04_5399; glycolate dehydrogenase FAD-binding subunit: BG04_5401; glycolate dehydrogenase iron-sulfur subunit: BG04_5102, BG04_5400.
* Glyoxylate + L-Glutamate <=> 2-Oxoglutarate + Glycine. Glycine + 2-Oxoglutarate <=> Glyoxylate + L-Glutamate (R00372, EC 2.6.1.-). Catalysed by 2-aminoadipate transaminase: BG04_248.
* Glyoxylate <=> Glycine. L-Alanine + Glyoxylate <=> Pyruvate + Glycine (R00369, EC 2.6.1.-). Catalysed by 2-aminoadipate transaminase: BG04_248.

The pathway described above: Metabolic pathways - Bacillus megaterium NBRC 15308 = ATCC 14581
KEGG pathway bmeg01100
